Glycerophospholipid metabolism in Homo sapiens
Subsystem of blankName (saracardoso/Metabolic_Models), a genome-scale metabolic model of Homo sapiens. It holds 94 reactions and 109 genes.

1. MAR00448, EC 2.7.1.30
   ATP + glycerol => ADP + H+ + sn-glycerol-3-phosphate  (mitochondria)
   Genes: GK5 or GK2 or GK or GK3
   Evidence: PMID 6316940
   KEGG R00847; MetaNetX MNXR100348 Closed in the default model.

2. MAR00579, EC 2.3.1.15
   sn-glycerol-3-phosphate + acyl-CoA pool => CoA + 1-acylglycerol-3P pool  (mitochondria)
   Genes: GPAM or GPAT3 or GPAT4 or GPAT2
   Evidence: PMID 12573444, 17170135, 17389595
   KEGG R00851

3. MAR00580, EC 2.3.1.51
   1-acylglycerol-3P pool + acyl-CoA pool => CoA + phosphatidate-CL pool  (mitochondria)
   Genes: ABHD5 or AGPAT4 or MBOAT2 or AGPAT5 or AGPAT3 or AGPAT2 or MBOAT1 or LCLAT1 or AGPAT1
   Evidence: PMID 16620771
   KEGG R02241

4. MAR00581, EC 2.7.7.41
   CTP + H+ + phosphatidate-CL pool => CDP-diacylglycerol-CL pool + PPi  (mitochondria)
   Genes: CDS2 or CDS1
   Evidence: PMID 1330695, 9115637

5. MAR00582, EC 2.7.8.5
   CDP-diacylglycerol-CL pool + sn-glycerol-3-phosphate => CMP + H+ + PGP-CL pool  (mitochondria)
   Genes: PGS1
   Evidence: PMID 10799718, 12531542, 566612 Closed in the default model.

6. MAR00584, EC 3.1.3.27
   H2O + PGP-CL pool => PG-CL pool + Pi  (mitochondria)
   Evidence: PMID 10799718, 12531542, 566612 Closed in the default model.

7. MAR00586, EC 2.7.8.-
   CDP-diacylglycerol-CL pool + PG-CL pool => CL pool + CMP + H+  (mitochondria)
   Genes: CRLS1
   Evidence: PMID 10799718, 12531542, 1550861, 566612, 7833797
   KEGG R02030; MetaNetX MNXR96794

8. MAR00481, EC 1.1.1.8
   DHAP + H+ + NADH => NAD+ + sn-glycerol-3-phosphate  (peroxisome)
   Genes: GPD1L or GPD1
   Evidence: PMID 17045662, 7772607
   KEGG R00842; MetaNetX MNXR99876 Closed in the default model.

9. MAR00589, EC 2.3.1.51
   1-acylglycerol-3P pool + acyl-CoA pool => CoA + phosphatidate-LD-PC pool  (cytosol)
   Genes: ABHD5 or AGPAT4 or MBOAT2 or AGPAT5 or AGPAT3 or AGPAT2 or MBOAT1 or LCLAT1 or AGPAT1
   Evidence: PMID 16620771
   KEGG R02241 Closed in the default model.

10. MAR00597, EC 3.1.3.4
   H2O + phosphatidate-LD-PC pool => 1,2-diacylglycerol-LD-PC pool + Pi  (cytosol)
   Genes: PLPP1 or LPIN2 or PLPPR2 or PLPPR4 or PLPPR3 or LPIN3 or LPIN1 or PLPP2 or PLPP5 or PLPP3 or PLPP4
   Evidence: PMID 8403799, 9370313
   KEGG R02239 Closed in the default model.

11. MAR00625, EC 2.7.8.2
   1,2-diacylglycerol-LD-PC pool + CDP-choline => CMP + H+ + PC-LD pool  (cytosol)
   Genes: CHPT1 or CEPT1
   Evidence: PMID 3029085, 6295501
   MetaNetX MNXR96592 Closed in the default model.

12. MAR00623, EC 2.7.8.29
   PC-LD pool + serine => choline + PS-LD pool  (cytosol)
   Genes: PTDSS1
   Evidence: PMID 10718344, 10600531
   KEGG R07377

13. MAR00636, EC 2.7.1.32
   ATP + choline => ADP + H+ + phosphocholine  (cytosol)
   Genes: CHKB or CHKA
   Evidence: PMID 11964179, 1618328, 199433, 9370318
   Rhea 12838, 12837; KEGG R01021; MetaNetX MNXR96702

14. MAR00638, EC 2.7.7.15
   CTP + H+ + phosphocholine => CDP-choline + PPi  (cytosol)
   Genes: PCYT1B or PCYT1A
   Evidence: PMID 10480912, 2557076, 8385107, 9593753
   Rhea 18998, 18997; KEGG R01890; MetaNetX MNXR96686

15. MAR00468, EC 2.7.8.2
   1,2-diacylglycerol-bile-PC pool + CDP-choline => bile-PC pool + CMP + H+  (cytosol)
   Genes: CHPT1 or CEPT1
   Evidence: PMID 3029085, 6295501
   MetaNetX MNXR96592 Closed in the default model.

16. MAR08424, EC 3.1.3.75
   H2O + phosphocholine => choline + Pi  (cytosol)
   Genes: PHOSPHO1
   Rhea 10493, 10492; KEGG R06871; MetaNetX MNXR96686 Closed in the default model.

17. MAR00640, EC 2.3.1.6
   acetyl-CoA + choline => acetylcholine + CoA  (cytosol)
   Genes: CHAT
   Rhea 18822, 18821; KEGG R01023; MetaNetX MNXR96666 Closed in the default model.

18. MAR00641, EC 3.1.1.7, 3.1.1.8
   acetylcholine + H2O => acetate + choline + H+  (cytosol)
   Genes: ACHE or BCHE
   Rhea 17562, 17561; KEGG R01026 Closed in the default model.

19. MAR00627, EC 4.1.1.65
   H+ + PS-LD pool => CO2 + PE-LD pool  (cytosol)
   Genes: PISD
   KEGG R02055

20. MAR00622, EC 2.7.8.29
   PE-LD pool + serine => ethanolamine + PS-LD pool  (cytosol)
   Genes: PTDSS2
   Evidence: PMID 15052332
   KEGG R07376; MetaNetX MNXR103291 Closed in the default model.

21. MAR00647, EC 4.3.1.7
   ethanolamine => acetaldehyde + H+ + NH3  (cytosol)
   KEGG R00749; MetaNetX MNXR97968 Closed in the default model.

22. MAR00648, EC 2.7.1.82
   ATP + ethanolamine => ADP + ethanolamine-phosphate + H+  (cytosol)
   Genes: CHKB or CHKA or ETNK1 or ETNK2
   Evidence: PMID 216713, 9370318
   KEGG R01468; MetaNetX MNXR97969

23. MAR00649, EC 3.1.3.75
   ethanolamine-phosphate + H2O => ethanolamine + Pi  (cytosol)
   Genes: PHOSPHO1
   Evidence: PMID 14983068
   KEGG R06870; MetaNetX MNXR97976 Closed in the default model.

24. MAR00651, EC 2.7.7.14
   CTP + ethanolamine-phosphate + H+ => CDP-ethanolamine + PPi  (cytosol)
   Genes: PCYT2
   Evidence: PMID 8385107
   Rhea 24593, 24592; KEGG R02038; MetaNetX MNXR102498

25. MAR00614, EC 2.7.8.1
   1,2-diacylglycerol-LD-PE pool + CDP-ethanolamine => CMP + H+ + PE-LD pool  (cytosol)
   Genes: CEPT1 or SELENOI
   Evidence: PMID 17132865
   KEGG R02057; MetaNetX MNXR96611

26. MAR00642, EC 3.1.4.4
   H2O + PE-LD pool => ethanolamine + H+ + phosphatidate-LD-PE pool  (cytosol)
   Genes: PLD1 or PLD3 or PLD2 or PLD4
   Evidence: PMID 1869526
   KEGG R02051 Closed in the default model.

27. MAR00598, EC 3.1.3.4
   H2O + phosphatidate-LD-PE pool => 1,2-diacylglycerol-LD-PE pool + Pi  (cytosol)
   Genes: PLPP1 or LPIN2 or PLPPR2 or PLPPR4 or PLPPR3 or LPIN3 or LPIN1 or PLPP2 or PLPP5 or PLPP3 or PLPP4
   Evidence: PMID 8403799, 9370313
   KEGG R02239

28. MAR00643, EC 3.1.1.4
   H2O + PE-LD pool => 1-acyl-PE pool + H+ + fatty acid pool  (cytosol)
   Genes: PLA2G10 or PLA2G3 or PLA2G4C or PLA2G4A or PLA2G2D or PLA2G12A or PLA2G5 or PLA2G12B or PLA2G2F or PLA2G4D or PLB1 or PLA2G4F or JMJD7-PLA2G4B or PLA2G1B or PLAAT3 or PLA2G6 or PLA2G2C or PLA2G4E or PLA2G2A or PLA2G2E or PLA2G4B
   KEGG R02053

29. MAR00644, EC 2.3.1.23
   1-acyl-PE pool + acyl-CoA pool => CoA + PE-LD pool  (cytosol)
   Genes: LPCAT2 or LPCAT3 or LPCAT1 or LPCAT4
   KEGG R04480; MetaNetX MNXR108914 Closed in the default model.

30. MAR00653, EC 2.1.1.17
   PE-LD pool + SAM => H+ + PE-NME-LD pool + SAH  (cytosol)
   Genes: PEMT
   KEGG R02056; MetaNetX MNXR107293

31. MAR00654, EC 2.1.1.17
   PE-NME-LD pool + SAM => H+ + PPE-NME2-LD pool + SAH  (cytosol)
   Genes: PEMT
   Evidence: PMID 12431977
   KEGG R03424; MetaNetX MNXR103445

32. MAR00657, EC 2.1.1.17
   PPE-NME2-LD pool + SAM => H+ + PC-LD pool + SAH  (cytosol)
   Genes: PEMT
   Evidence: PMID 12431977
   KEGG R01320; MetaNetX MNXR103938

33. MAR00629, EC 3.1.4.4
   H2O + PC-LD pool => choline + H+ + phosphatidate-LD-PC pool  (cytosol)
   Genes: PLD1 or PLD3 or PLD2 or PLD4 or PLD6
   Evidence: PMID 10425394, 10818442, 1869526
   KEGG R01310 Closed in the default model.

34. MAR00630, EC 3.1.1.4
   H2O + PC-LD pool => 2-lysolecithin pool + H+ + fatty acid pool  (cytosol)
   Genes: PLA2G10 or PLA2G3 or PLA2G4C or PLA2G4A or PLA2G2D or PLA2G12A or PLA2G5 or PLA2G12B or PLA2G2F or PLA2G4D or PLB1 or PLA2G4F or JMJD7-PLA2G4B or PLA2G1B or PLAAT3 or PLA2G6 or PLA2G2C or PLA2G4E or PLA2G2A or PLA2G2E or PLA2G4B
   Evidence: PMID 11275266, 14744027, 7356635
   KEGG R01315 Closed in the default model.

35. MAR00632, EC 2.3.1.23
   2-lysolecithin pool + acyl-CoA pool => CoA + PC-LD pool  (cytosol)
   Genes: LPCAT2 or LPCAT3 or LPCAT1 or LPCAT4
   KEGG R01318; MetaNetX MNXR106921 Closed in the default model.

36. MAR00634, EC 2.3.1.43
   cholesterol + PC-LD pool => 2-lysolecithin pool + cholesterol-ester pool  (cytosol)
   Genes: LCAT
   Evidence: PMID 4335615, 4340992, 9829992
   KEGG R02114; MetaNetX MNXR107314, MNXR124321

37. MAR00633, EC 3.1.1.5
   2-lysolecithin pool + H2O => H+ + sn-glycerol-3-PC + fatty acid pool  (cytosol)
   Genes: LYPLA2 or PNPLA6 or PLA2G15 or LGALS13 or CLC or PLA2G4A or LYPLA1 or PNPLA7 or PNPLA8 or PLB1 or ASPG or CLCF1
   KEGG R02746

38. MAR00635, EC 3.1.4.2
   H2O + sn-glycerol-3-PC => choline + H+ + sn-glycerol-3-phosphate  (cytosol)
   Genes: GPCPD1
   KEGG R01030

39. MAR00483, EC 1.1.5.3
   sn-glycerol-3-phosphate [cytosol] + ubiquinone [mitochondria] => DHAP [cytosol] + ubiquinol [mitochondria]
   Genes: GPD2
   Evidence: PMID 11955283, 2115809, 2923620, 3338458, 340460, 8401296, 8549872, 8579375, 9171333, 9244403, 9559543
   KEGG R00849; MetaNetX MNXR106713 Closed in the default model.

40. MAR00478, EC 1.1.1.94
   DHAP + H+ + NADPH => NADP+ + sn-glycerol-3-phosphate  (cytosol)
   Genes: GPD1
   Evidence: PMID 16460752
   Rhea 11094, 11092; KEGG R00844; MetaNetX MNXR99876 Closed in the default model.

41. MAR00482, EC 1.1.5.3
   FAD + sn-glycerol-3-phosphate => DHAP + FADH2  (cytosol)
   Genes: GPD2
   KEGG R00848; MetaNetX MNXR99875 Closed in the default model.

42. MAR00479, EC 1.1.1.8
   DHAP + H+ + NADH => NAD+ + sn-glycerol-3-phosphate  (cytosol)
   Genes: GPD1L or GPD1
   Evidence: PMID 17045662, 7772607
   KEGG R00842; MetaNetX MNXR99876 Closed in the default model.

43. Phosphatidyl-CMP: Glycerophosphate Phosphatidyltransferase (MAR01615), EC 2.7.8.11
   sn-glycerol-3-phosphate + CDP-diacylglycerol-CL pool => CMP + H+ + PGP-CL pool  (cytosol)
   Genes: PGS1
   Evidence: PMID 10799718
   MetaNetX MNXR102578 Closed in the default model.

44. Phosphatidylglycerol Phosphate Phosphatase (Homo Sapiens) (MAR01612), EC 3.1.3.27
   H2O + PGP-CL pool => Pi + PG-CL pool  (cytosol)
   Genes: PTPMT1
   Evidence: PMID 10799718
   MetaNetX MNXR102585 Closed in the default model.

45. Cardiolipin Synthase (Homo Sapiens) (MAR00129), EC 2.3.1.21
   PG-CL pool + CDP-diacylglycerol-CL pool => CL pool + CMP + H+  (cytosol)
   Genes: CRLS1
   Evidence: PMID 10799718
   MetaNetX MNXR96795

46. MAR09805, EC 3.1.4.38
   H2O + sn-glycerol-3-PC => glycerol + H+ + phosphocholine  (cytosol)
   Genes: ENPP6
   KEGG R02591; MetaNetX MNXR107601 Closed in the default model.

47. MAR00450, EC 2.7.1.30
   ATP + glycerol => ADP + H+ + sn-glycerol-3-phosphate  (cytosol)
   Genes: GK5 or GK2 or GK or GK3
   Evidence: PMID 15845384, 6316940
   KEGG R00847; MetaNetX MNXR100348 Closed in the default model.

48. Glycerophosphocholine Phosphodiesterase (MAR09951), EC 3.1.4.2
   H2O + sn-glycerol-3-PC => choline + H+ + Glycerol 2-Phosphate  (cytosol)
   Genes: GPCPD1
   Evidence: PMID 182119, 3829393

49. MAR07597
   alkyl-glycerone-3-phosphate + 2 H+ + NADPH + fatty acid pool => 2-acyl-1-alkyl-sn-glycero-3-phosphate + H2O + NADP+  (cytosol)
   MetaNetX MNXR95541 Closed in the default model.

50. MAR00645, EC 3.1.1.5
   1-acyl-PE pool + H2O => H+ + sn-glycerol-3-PE + fatty acid pool  (cytosol)
   Genes: LYPLA2 or PNPLA6 or PLA2G15 or LGALS13 or CLC or PLA2G4A or LYPLA1 or PNPLA7 or PNPLA8 or PLB1 or ASPG or CLCF1
   KEGG R03416

51. MAR00646, EC 3.1.4.2
   H2O + sn-glycerol-3-PE => ethanolamine + H+ + sn-glycerol-3-phosphate  (cytosol)
   Genes: GPCPD1
   KEGG R01470; MetaNetX MNXR100411

52. MAR00615, EC 2.7.8.1
   1,2-diacylglycerol-LD-PS pool + CDP-ethanolamine => CMP + H+ + PE-PS-LD pool  (cytosol)
   Genes: CEPT1 or SELENOI
   Evidence: PMID 17132865
   KEGG R02057; MetaNetX MNXR96611

53. MAR00616, EC 4.1.1.65
   CO2 + PE-PS-LD pool => H+ + PS-LD pool  (cytosol)
   Genes: PISD
   Evidence: PMID 15052332, 6859873, 9211308
   KEGG R02055

54. MAR00660, EC 3.1.4.4
   H2O + PS-LD pool => H+ + phosphatidate-LD-PS pool + serine  (cytosol)
   Genes: PLD1 or PLD3 or PLD2 or PLD4
   Evidence: PMID 11182251
   MetaNetX MNXR103867

55. MAR00599, EC 3.1.3.4
   H2O + phosphatidate-LD-PS pool => 1,2-diacylglycerol-LD-PS pool + Pi  (cytosol)
   Genes: PLPP1 or LPIN2 or PLPPR2 or PLPPR4 or PLPPR3 or LPIN3 or LPIN1 or PLPP2 or PLPP5 or PLPP3 or PLPP4
   Evidence: PMID 8403799, 9370313
   KEGG R02239

56. MAR04627, EC 2.1.1.103
   ethanolamine-phosphate + SAM => H+ + N-methylethanolamine-phosphate + SAH  (cytosol)
   Genes: CYP27A1
   Evidence: PMID 2403362
   KEGG R02037; MetaNetX MNXR105345 Closed in the default model.

57. MAR04838, EC 2.1.1.103
   N-methylethanolamine-phosphate + SAM => 2 H+ + phosphodimethylethanolamine + SAH  (cytosol)
   Genes: CYP27A1
   Evidence: PMID 2403362
   KEGG R06868; MetaNetX MNXR105385 Closed in the default model.

58. MAR04839, EC 2.1.1.103
   phosphodimethylethanolamine + SAM => phosphocholine + SAH  (cytosol)
   Genes: CYP27A1
   Evidence: PMID 2403362
   KEGG R06869; MetaNetX MNXR105386 Closed in the default model.

59. MAR00590, EC 2.3.1.51
   1-acylglycerol-3P pool + acyl-CoA pool => CoA + phosphatidate-LD-PE pool  (cytosol)
   Genes: ABHD5 or AGPAT4 or MBOAT2 or AGPAT5 or AGPAT3 or AGPAT2 or MBOAT1 or LCLAT1 or AGPAT1
   Evidence: PMID 16620771
   KEGG R02241 Closed in the default model.

60. MAR00591, EC 2.3.1.51
   1-acylglycerol-3P pool + acyl-CoA pool => CoA + phosphatidate-LD-PS pool  (cytosol)
   Genes: ABHD5 or AGPAT4 or MBOAT2 or AGPAT5 or AGPAT3 or AGPAT2 or MBOAT1 or LCLAT1 or AGPAT1
   Evidence: PMID 16620771
   KEGG R02241 Closed in the default model.

61. MAR00592, EC 2.3.1.51
   1-acylglycerol-3P pool + acyl-CoA pool => CoA + phosphatidate-LD-PI pool  (cytosol)
   Genes: ABHD5 or AGPAT4 or MBOAT2 or AGPAT5 or AGPAT3 or AGPAT2 or MBOAT1 or LCLAT1 or AGPAT1
   Evidence: PMID 16620771
   KEGG R02241 Closed in the default model.

62. MAR00600, EC 3.1.3.4
   H2O + phosphatidate-LD-PI pool => 1,2-diacylglycerol-LD-PI pool + Pi  (cytosol)
   Genes: PLPP1 or LPIN2 or PLPPR2 or PLPPR4 or PLPPR3 or LPIN3 or LPIN1 or PLPP2 or PLPP5 or PLPP3 or PLPP4
   Evidence: PMID 8403799, 9370313
   KEGG R02239 Closed in the default model.

63. MAR00607, EC 2.7.7.41
   CDP-diacylglycerol-LD-PI pool + PPi <=> CTP + H+ + phosphatidate-LD-PI pool  (cytosol)
   Genes: CDS2 or CDS1
   Evidence: PMID 1330695, 9370329
   KEGG R01799

64. Phosphatidate Cytidylyltransferase (MAR00121), EC 2.7.7.41
   CTP + H+ + phosphatidate-LD-PI pool => CDP-diacylglycerol-LD-PI pool + PPi  (cytosol)
   Genes: CDS2 or CDS1
   MetaNetX MNXR96563 Closed in the default model.

65. MAR00610, EC 2.7.8.11
   CDP-diacylglycerol-LD-PI pool + inositol => CMP + H+ + PI pool  (cytosol)
   Genes: CDIPT
   Evidence: PMID 9370331
   KEGG R01802; MetaNetX MNXR96527

66. MAR00593, EC 2.3.1.51
   1-acylglycerol-3P pool + acyl-CoA pool => CoA + phosphatidate-LD-SM pool  (cytosol)
   Genes: ABHD5 or AGPAT4 or MBOAT2 or AGPAT5 or AGPAT3 or AGPAT2 or MBOAT1 or LCLAT1 or AGPAT1
   Evidence: PMID 16620771
   KEGG R02241 Closed in the default model.

67. MAR00601, EC 3.1.3.4
   H2O + phosphatidate-LD-SM pool => 1,2-diacylglycerol-LD-SM pool + Pi  (cytosol)
   Genes: PLPP1 or LPIN2 or PLPPR2 or PLPPR4 or PLPPR3 or LPIN3 or LPIN1 or PLPP2 or PLPP5 or PLPP3 or PLPP4
   Evidence: PMID 8403799, 9370313
   KEGG R02239 Closed in the default model.

68. MAR00594, EC 2.3.1.51
   1-acylglycerol-3P-bile-PC pool + acyl-CoA-bile-PC pool => CoA + phosphatidate-bile-PC pool  (cytosol)
   Genes: ABHD5 or AGPAT4 or MBOAT2 or AGPAT5 or AGPAT3 or AGPAT2 or MBOAT1 or LCLAT1 or AGPAT1
   Evidence: PMID 16620771
   KEGG R02241 Closed in the default model.

69. MAR00602, EC 3.1.3.4
   H2O + phosphatidate-bile-PC pool => 1,2-diacylglycerol-bile-PC pool + Pi  (cytosol)
   Genes: PLPP1 or LPIN2 or PLPPR2 or PLPPR4 or PLPPR3 or LPIN3 or LPIN1 or PLPP2 or PLPP5 or PLPP3 or PLPP4
   Evidence: PMID 15258914, 17463059
   KEGG R02239 Closed in the default model.

70. MAR00613, EC 2.7.8.11
   CDP-diacylglycerol-LD-PI pool + inositol => CMP + H+ + PI pool  (endoplasmic reticulum)
   Genes: CDIPT
   Evidence: PMID 9370331
   KEGG R01802

71. MAR07591, EC 1.1.1.2
   NADP+ + 1-acylglycerol-3P pool <=> acylglycerone-phosphate + H+ + NADPH  (cytosol)
   Genes: AKR1A1
   Evidence: PMID 7669785
   KEGG R02756

72. MAR07594, EC 2.5.1.26
   acylglycerone-phosphate + Hydroxy Alkyl Chain => alkyl-glycerone-3-phosphate + H+ + fatty acid pool  (peroxisome)
   Genes: AGPS
   KEGG R04311; MetaNetX MNXR108801, MNXR95614

73. MAR07612, EC 3.1.1.47
   2-acetyl-1-alkyl-sn-glycero-3-phosphocholine + H2O => 1-organyl-2-lyso-sn-glycero-3-phosphocholine + acetate + H+  (extracellular)
   Genes: PLA2G7
   KEGG R04452; MetaNetX MNXR102323, MNXR108896 Closed in the default model.

74. MAR07755, EC 2.7.1.29
   ATP + glycerone => ADP + DHAP + H+  (extracellular)
   Genes: TKFC
   KEGG R01011; MetaNetX MNXR97361

75. MAR08362, EC 2.3.1.6
   acetylcholine + CoA => acetyl-CoA + choline  (nucleus)
   Genes: CHAT
   Rhea 18824, 18821; KEGG R01023; MetaNetX MNXR96685 Closed in the default model.

76. MAR08421, EC 3.1.1.7, 3.1.1.8
   acetylcholine + H2O => acetate + choline + H+  (extracellular)
   Genes: ACHE or BCHE
   Rhea 17562, 17561; KEGG R01026; MetaNetX MNXR95261 Closed in the default model.

77. MAR08519, EC 3.1.1.47
   2-acetyl-1-alkyl-sn-glycero-3-phosphocholine + H2O => 1-alkyl-2-lysoglycerol-3-phosphocholine + acetate + H+  (extracellular)
   Genes: PLA2G7
   KEGG R04452; MetaNetX MNXR102323 Closed in the default model.

78. MAR08522
   1-radyl-2-acyl-sn-glycero-3-phosphocholine + H2O => 1-alkyl-2-lysoglycerol-3-phosphocholine + H+ + fatty acid pool  (cytosol)
   MetaNetX MNXR102877 Closed in the default model.

79. MAR08521
   1-alkyl-2-lysoglycerol-3-phosphocholine + acetyl-CoA => 2-acetyl-1-alkyl-sn-glycero-3-phosphocholine + CoA  (cytosol)
   Genes: LPCAT2 or LPCAT1 or LPCAT4
   KEGG R03437; MetaNetX MNXR102325 Closed in the default model.

80. MAR07611, EC 3.1.1.47
   2-acetyl-1-alkyl-sn-glycero-3-phosphocholine + H2O => 1-organyl-2-lyso-sn-glycero-3-phosphocholine + acetate + H+  (cytosol)
   Genes: PAFAH1B1 or PAFAH1B3 or PAFAH2 or ASPG or PAFAH1B2
   KEGG R04452; MetaNetX MNXR102323, MNXR108896 Closed in the default model.

81. MAR07613, EC 2.3.1.67
   1-organyl-2-lyso-sn-glycero-3-phosphocholine + acetyl-CoA => 2-acetyl-1-alkyl-sn-glycero-3-phosphocholine + CoA  (cytosol)
   Genes: LPCAT2 or LPCAT1
   KEGG R03437; MetaNetX MNXR102325, MNXR108169 Closed in the default model.

82. MAR08518, EC 3.1.1.47
   2-acetyl-1-alkyl-sn-glycero-3-phosphocholine + H2O => 1-alkyl-2-lysoglycerol-3-phosphocholine + acetate + H+  (cytosol)
   Genes: PAFAH1B1 or PAFAH1B3 or PAFAH2 or ASPG or PAFAH1B2
   KEGG R04452; MetaNetX MNXR102323 Closed in the default model.

83. RE3378C (MAR03824), EC 1.14.14.1
   1-alkyl-2-lysoglycerol-3-phosphocholine + H2O => choline + H+ + 1-Alkyl-Sn-Glycerol 3-Phosphate  (cytosol) Closed in the default model.

84. RE3039C (MAR03382)
   acetyl-CoA + 1-Alkyl-Sn-Glycerol 3-Phosphate <=> CoA + 1-Alkyl-2-Acetyl-Sn-Glycerol 3-Phosphate  (cytosol)

85. Alkylacetylglycerophosphatase (MAR03383), EC 3.1.3.59
   H2O + 1-Alkyl-2-Acetyl-Sn-Glycerol 3-Phosphate <=> 1-alkyl-2-acetyl-sn-glycerol + Pi  (cytosol)
   Evidence: PMID 8786821

86. MAR08523, EC 3.1.4.4
   H2O + PC-LD pool => choline + H+ + phosphatidate-LD-PC pool  (Golgi apparatus)
   Genes: PLD1 or PLD3 or PLD2 or PLD4
   KEGG R01310; MetaNetX MNXR102408 Closed in the default model.

87. Phosphatidate Cytidylyltransferase (MAR00122), EC 2.7.7.41
   CTP + H+ + phosphatidate-LD-PI pool => PPi + CDP-diacylglycerol-LD-PI pool  (mitochondria)
   Genes: CDS2 or CDS1
   MetaNetX MNXR96563 Closed in the default model.

88. Diacylglycerol Phosphate Kinase (Homo Sapiens) (MAR00141), EC 2.7.1.107
   1,2-diacylglycerol-LD-TAG pool + ATP => ADP + H+ + phosphatidate-LD-TAG pool  (nucleus)
   Genes: DGKZ or DGKI
   MetaNetX MNXR97113 Closed in the default model.

89. Phosphatidylethanolamine N-Methyltransferase (MAR01606), EC 2.1.1.17
   PE-LD pool + 3 SAM => 3 H+ + PC-LD pool + 3 SAH  (endoplasmic reticulum)
   Genes: PEMT
   Evidence: PMID 9989271
   MetaNetX MNXR102503 Closed in the default model.

90. MAR08525, EC 3.1.4.4
   H2O + PC-LD pool => choline + H+ + phosphatidate-LD-PC pool  (endoplasmic reticulum)
   Genes: PLD1 or PLD3 or PLD2 or PLD4
   KEGG R01310; MetaNetX MNXR102408 Closed in the default model.

91. Phosphatidylserine Decarboxylase (MAR01658), EC 4.1.1.65
   H+ + PS-LD pool => CO2 + PE-LD pool  (mitochondria)
   Genes: PISD
   Evidence: PMID 15052331, 9370338
   MetaNetX MNXR103241 Closed in the default model.

92. Phosphatidylethanolamine N-Methyltransferase (MAR01603), EC 2.1.1.17
   PE-LD pool + 3 SAM => 3 H+ + 3 SAH + PC-LD pool  (mitochondria)
   Genes: PEMT
   Evidence: PMID 9989271
   MetaNetX MNXR102503 Closed in the default model.

93. Choline Phosphatase (MAR01586), EC 3.1.4.4
   H2O + PC-LD pool => choline + H+ + phosphatidate-LD-PC pool  (mitochondria)
   Genes: PLD1
   Evidence: PMID 11481335, 8530346
   MetaNetX MNXR102408 Closed in the default model.

94. Alcohol Dehydrogenase (NADP+) (MAR03354), EC 1.1.1.2
   alkyl-glycerone-3-phosphate + H+ + NADPH => NADP+ + 1-Alkyl-Sn-Glycerol 3-Phosphate  (cytosol)
   Genes: AKR1A1
   Evidence: PMID 3615425